Oxidative Phosphorylation in an organism or community that the file does not name
Subsystem of GCF_000349945.1 (allons42/eBiota), a genome-scale metabolic model of an organism or community that the file does not name. It holds 55 reactions and 78 genes.
The model file names no subsystems; reactions are grouped by the subsystem or pathway that their identifiers have in BiGG, VMH, KEGG or MetaCyc, so a group may be only a fragment of its pathway.

1. ATP synthase (four protons for one ATP) (periplasm) (ATPS4rpp), EC 3.6.3.14
   ADP [cytosol] + Phosphate [cytosol] + 4 H+ [periplasm] → ATP [cytosol] + 3 H+ [cytosol] + H2O [cytosol]
   Genes: (WP_015433767.1 and WP_015433771.1 and WP_015433772.1 and WP_015433773.1 and WP_015433774.1) or (WP_015433767.1 and WP_015433769.1 and WP_015433771.1 and WP_015433772.1 and WP_015433773.1 and WP_015433774.1) or (WP_015433767.1 and WP_015433768.1 and WP_015433769.1 and WP_015433770.1 and WP_015433771.1 and WP_015433772.1 and WP_015433773.1)

2. Calcium transport via ABC system (CA2abc), EC 3.6.3.8
   ATP [cytosol] + H2O [cytosol] + Calcium [extracellular space] → ADP [cytosol] + Calcium [cytosol] + H+ [cytosol] + Phosphate [cytosol]
   Genes: WP_015437277.1

3. Cytochrome oxidase bd (ubiquinol-8: 2 protons) (CYTBD)
   2 H+ [cytosol] + 0.5 O2 [cytosol] + Ubiquinol-8 [cytosol] → H2O [cytosol] + Ubiquinone-8 [cytosol] + 2 H+ [extracellular space]
   Genes: WP_015436194.1

4. Cytochrome oxidase bd (ubiquinol-8: 2 protons) (periplasm) (CYTBDpp)
   2 H+ [cytosol] + 0.5 O2 [cytosol] + Ubiquinol-8 [cytosol] → H2O [cytosol] + Ubiquinone-8 [cytosol] + 2 H+ [periplasm]
   Genes: WP_015436086.1 and WP_041656134.1

5. Cytochrome oxidase bo3 (ubiquinol-8: 2.5 protons) (CYTBO3)
   2.5 H+ [cytosol] + 0.5 O2 [cytosol] + Ubiquinol-8 [cytosol] → H2O [cytosol] + Ubiquinone-8 [cytosol] + 2.5 H+ [extracellular space]
   Genes: WP_015433835.1

6. Cytochrome oxidase bo3 (ubiquinol-8: 4 protons) (periplasm) (CYTBO3_4pp)
   4 H+ [cytosol] + 0.5 O2 [cytosol] + Ubiquinol-8 [cytosol] → H2O [cytosol] + Ubiquinone-8 [cytosol] + 4 H+ [periplasm]
   Genes: WP_015433835.1

7. Formate dehydrogenase (quinone-8: 2 protons) (FDH2), EC 1.2.2.1
   Formate [cytosol] + 3 H+ [cytosol] + Ubiquinone-8 [cytosol] → CO2 [cytosol] + Ubiquinol-8 [cytosol] + 2 H+ [extracellular space]
   Genes: WP_015433733.1

8. Formate dehydrogenase (quinone-8) (periplasm) (FDH4pp)
   2 H+ [cytosol] + Ubiquinone-8 [cytosol] + Formate [periplasm] → Ubiquinol-8 [cytosol] + CO2 [periplasm] + H+ [periplasm]
   Genes: WP_015433733.1

9. Formate dehydrogenase (quinone-8) (periplasm) (FDH4pp_1), EC 1.2.2.1
   2 H+ [cytosol] + Ubiquinone-8 [cytosol] + Formate [periplasm] → CO2 [cytosol] + Ubiquinol-8 [cytosol] + H+ [periplasm]
   Genes: WP_015433733.1

10. Glycerol-3-phosphate dehydrogenase (ubiquinone-8) (G3PD5)
   Glycerol 3-phosphate + Ubiquinone-8 → Dihydroxyacetone phosphate + Ubiquinol-8  (cytosol)
   Genes: WP_015434695.1

11. Glucose dehydrogenase (ubiquinone-8 as acceptor) (periplasm) (GLCDpp)
   Ubiquinone-8 [cytosol] + D-Glucose [periplasm] + H2O [periplasm] → Ubiquinol-8 [cytosol] + D-Gluconate [periplasm] + H+ [periplasm]
   Genes: WP_015435741.1

12. Hydrogenase (ubiquinone-8: 2 protons) (HYD1)
   2 H+ [cytosol] + H2 [cytosol] + Ubiquinone-8 [cytosol] → Ubiquinol-8 [cytosol] + 2 H+ [extracellular space]
   Genes: WP_015435243.1 or WP_015437068.1 or (WP_015437386.1 and WP_015437389.1)

13. Hydrogenase (ubiquinone-8: 2 protons) (periplasm) (HYD1pp)
   2 H+ [cytosol] + H2 [cytosol] + Ubiquinone-8 [cytosol] → Ubiquinol-8 [cytosol] + 2 H+ [periplasm]
   Genes: WP_015435243.1 or WP_015437068.1 or (WP_015437386.1 and WP_015437389.1) or (WP_015437386.1 and WP_015437387.1 and WP_015437389.1 and WP_041656381.1)

14. L-Lactate dehydrogenase (ubiquinone) (L_LACD2), EC 1.1.2.3
   L-Lactate + Ubiquinone-8 → Pyruvate + Ubiquinol-8  (cytosol)
   Genes: WP_015435312.1 or WP_197538773.1 or (WP_015434277.1 and WP_015434278.1)

15. NADH dehydrogenase (ubiquinone-8 & 3 protons) (NADH16), EC 1.6.5.3
   4 H+ [cytosol] + Nicotinamide adenine dinucleotide - reduced [cytosol] + Ubiquinone-8 [cytosol] → Nicotinamide adenine dinucleotide [cytosol] + Ubiquinol-8 [cytosol] + 3 H+ [extracellular space]
   Genes: WP_015436657.1

16. NADH dehydrogenase (ubiquinone-8 & 3 protons) (periplasm) (NADH16pp), EC 1.6.5.3
   4 H+ [cytosol] + Nicotinamide adenine dinucleotide - reduced [cytosol] + Ubiquinone-8 [cytosol] → Nicotinamide adenine dinucleotide [cytosol] + Ubiquinol-8 [cytosol] + 3 H+ [periplasm]
   Genes: WP_015436657.1 or WP_015436666.1

17. NADH2r
   H+ + Nicotinamide adenine dinucleotide - reduced + Ubiquinone → Nicotinamide adenine dinucleotide + Ubiquinol  (cytosol)
   Genes: WP_015435108.1 and WP_015436657.1 and WP_015436663.1 and WP_015436665.1

18. NADH dehydrogenase (ubiquinone-8 ) (NADH5)
   H+ + Nicotinamide adenine dinucleotide - reduced + Ubiquinone-8 → Nicotinamide adenine dinucleotide + Ubiquinol-8  (cytosol)
   Genes: WP_015436657.1 or (WP_015435108.1 and WP_015436657.1 and WP_015436663.1 and WP_015436665.1)

19. NADPH Quinone Reductase (Ubiquinone-8) (NADPHQR2)
   H+ + Nicotinamide adenine dinucleotide phosphate - reduced + Ubiquinone-8 → Nicotinamide adenine dinucleotide phosphate + Ubiquinol-8  (cytosol)
   Genes: WP_015434914.1

20. NAD transhydrogenase (NADTRHD), EC 1.6.1.3
   Nicotinamide adenine dinucleotide + Nicotinamide adenine dinucleotide phosphate - reduced → Nicotinamide adenine dinucleotide - reduced + Nicotinamide adenine dinucleotide phosphate  (cytosol)
   Genes: WP_015434757.1 or (WP_015434755.1 and WP_015434757.1 and WP_041655954.1)

21. Nitrite Reductase (NADH) (NTRIR2x), EC 1.7.1.4
   5 H+ + 3 Nicotinamide adenine dinucleotide - reduced + Nitrite → 2 H2O + 3 Nicotinamide adenine dinucleotide + Ammonium  (cytosol)
   Genes: WP_015434480.1 and WP_015434481.1

22. QRr
   H+ + Nicotinamide adenine dinucleotide phosphate - reduced + Ubiquinone → Nicotinamide adenine dinucleotide phosphate + Ubiquinol  (cytosol)
   Genes: WP_015451816.1

23. Succinate dehyrdogenase (SUCD4)
   Flavin adenine dinucleotide reduced + Ubiquinone-8 → Flavin adenine dinucleotide oxidized + Ubiquinol-8  (cytosol)
   Genes: WP_015435438.1 and WP_015435439.1

24. NAD(P) transhydrogenase (THD2), EC 1.6.1.1
   Nicotinamide adenine dinucleotide - reduced [cytosol] + Nicotinamide adenine dinucleotide phosphate [cytosol] + 2 H+ [extracellular space] → 2 H+ [cytosol] + Nicotinamide adenine dinucleotide [cytosol] + Nicotinamide adenine dinucleotide phosphate - reduced [cytosol]
   Genes: WP_015434757.1

25. NAD(P) transhydrogenase (periplasm) (THD2pp), EC 1.6.1.1
   Nicotinamide adenine dinucleotide - reduced [cytosol] + Nicotinamide adenine dinucleotide phosphate [cytosol] + 2 H+ [periplasm] → 2 H+ [cytosol] + Nicotinamide adenine dinucleotide [cytosol] + Nicotinamide adenine dinucleotide phosphate - reduced [cytosol]
   Genes: WP_015434757.1

26. Thioredoxin reductase (NADPH) (TRDR), EC 1.8.1.9
   H+ + Nicotinamide adenine dinucleotide phosphate - reduced + Oxidized thioredoxin → Nicotinamide adenine dinucleotide phosphate + Reduced thioredoxin  (cytosol)
   Genes: WP_015435736.1 or WP_015436592.1 or WP_015436788.1 or WP_083903115.1 or WP_156822159.1 or (WP_015436728.1 and WP_015436788.1) or (WP_015436788.1 and WP_015437330.1)

27. Cytochrome b6/f complex periplasm (CBFC2pp)
   2 H+ [cytosol] + Plastoquinol [periplasm] + 2 Ferricytochrome c6 [periplasm] → 4 H+ [periplasm] + Plastoquinone [periplasm] + 2 Ferrocytochrome c6 [periplasm]
   Genes: WP_015451945.1

28. Cytochrome c oxidase, synechocystis (2 protons) (CYO1bpp_syn)
   4 H+ [cytosol] + 0.5 O2 [periplasm] + 2 Ferrocytochrome c6 [periplasm] → 2 H+ [periplasm] + H2O [periplasm] + 2 Ferricytochrome c6 [periplasm]
   Genes: WP_015433835.1 and WP_156822014.1

29. NAD(P)H dehydrogenase (plastoquinone-8 & 3 protons) (periplasm) (NDH1_1p)
   4 H+ [cytosol] + Nicotinamide adenine dinucleotide phosphate - reduced [cytosol] + Plastoquinone [periplasm] → Nicotinamide adenine dinucleotide phosphate [cytosol] + 3 H+ [periplasm] + Plastoquinol [periplasm]
   Genes: WP_015436646.1 and WP_015436657.1 and WP_015438072.1

30. Cytochrome b6/f complex periplasm (CBFCpp)
   2 H+ [cytosol] + 2 Plastocyanin(Cu2+) [periplasm] + Plastoquinol [periplasm] → 4 H+ [periplasm] + 2 Plastocyanin(Cu+) [periplasm] + Plastoquinone [periplasm]
   Genes: WP_015451945.1

31. Cytochrome c oxidase, synechocystis (2 protons periplasm) (CYO1b2pp_syn)
   4 H+ [cytosol] + 0.5 O2 [periplasm] + 2 Plastocyanin(Cu+) [periplasm] → 2 H+ [periplasm] + H2O [periplasm] + 2 Plastocyanin(Cu2+) [periplasm]
   Genes: WP_015433835.1 and WP_156822014.1

32. NAD(P)H dehydrogenase (plastoquinone-8 & 3 protons) (periplasm) (NDH1_2p)
   4 H+ [cytosol] + Nicotinamide adenine dinucleotide - reduced [cytosol] + Plastoquinone [periplasm] → Nicotinamide adenine dinucleotide [cytosol] + 3 H+ [periplasm] + Plastoquinol [periplasm]
   Genes: WP_015436646.1 and WP_015436657.1 and WP_015438072.1

33. CYO1a
   2 H+ [cytosol] + 2 Ferricytochrome c [cytosol] + Ubiquinol [cytosol] → 2 H+ [extracellular space] + 2 Ferrocytochrome c C42H53FeN8O6S2 [cytosol] + Ubiquinone [cytosol]
   Genes: WP_015451945.1

34. CYO1b
   0.5 O2 + 2 Ferrocytochrome c C42H53FeN8O6S2 → H2O + 2 Ferricytochrome c  (cytosol)
   Genes: (WP_015435331.1 and WP_156822014.1) or (WP_015436810.1 and WP_015436812.1 and WP_015436813.1) or (WP_015436810.1 and WP_015436811.1 and WP_015436812.1 and WP_015436813.1) or (WP_015437222.1 and WP_015437224.1 and WP_015437225.1 and WP_015437226.1)

35. CYO1 KT (CYO1_KT)
   2 H+ [cytosol] + Ubiquinol-8 [cytosol] + 2 Ferricytochrome c [cytosol] → Ubiquinone-8 [cytosol] + 2 H+ [periplasm] + 2 Ferrocytochrome c C42H53FeN8O6S2 [cytosol]
   Genes: WP_015434501.1 and WP_015434502.1 and WP_015434503.1

36. Cytochrome oxidase bd (menaquinol-8: 2 protons) (periplasm) (CYTBD2pp)
   2 H+ [cytosol] + Menaquinol 8 [cytosol] + 0.5 O2 [cytosol] → H2O [cytosol] + Menaquinone 8 [cytosol] + 2 H+ [periplasm]
   Genes: WP_015435383.1

37. Formate Dehydrogenase (menaquinone-8: 2 protons) (FDH3), EC 1.2.2.1
   Formate [cytosol] + 3 H+ [cytosol] + Menaquinone 8 [cytosol] → CO2 [cytosol] + Menaquinol 8 [cytosol] + 2 H+ [extracellular space]
   Genes: WP_015433733.1

38. Formate Dehydrogenase (menaquinone-8) (periplasm) (FDH5pp)
   2 H+ [cytosol] + Menaquinone 8 [cytosol] + Formate [periplasm] → Menaquinol 8 [cytosol] + CO2 [periplasm] + H+ [periplasm]
   Genes: WP_015433733.1

39. Formate Dehydrogenase (menaquinone-8) (periplasm) (FDH5pp_1), EC 1.2.2.1
   2 H+ [cytosol] + Menaquinone 8 [cytosol] + Formate [periplasm] → CO2 [cytosol] + Menaquinol 8 [cytosol] + H+ [periplasm]
   Genes: WP_015433733.1

40. Glycerol-3-phosphate dehydrogenase (menaquinone-8) (G3PD6)
   Glycerol 3-phosphate + Menaquinone 8 → Dihydroxyacetone phosphate + Menaquinol 8  (cytosol)
   Genes: WP_015434695.1

41. Hydrogenase (menaquinone8: 2 protons) (periplasm) (HYD2pp)
   2 H+ [cytosol] + H2 [cytosol] + Menaquinone 8 [cytosol] → Menaquinol 8 [cytosol] + 2 H+ [periplasm]
   Genes: WP_015437068.1 or (WP_015437386.1 and WP_015437389.1) or (WP_015437386.1 and WP_015437387.1 and WP_015437389.1 and WP_041656381.1)

42. L-Lactate dehydrogenase (menaquinone) (L_LACD3), EC 1.1.2.3
   L-Lactate + Menaquinone 8 → Menaquinol 8 + Pyruvate  (cytosol)
   Genes: WP_015435312.1 or WP_197538773.1 or (WP_015434277.1 and WP_015434278.1)

43. NADH dehydrogenase (menaquinone-8 & 0 protons) (NADH10)
   H+ + Menaquinone 8 + Nicotinamide adenine dinucleotide - reduced → Menaquinol 8 + Nicotinamide adenine dinucleotide  (cytosol)
   Genes: WP_015435180.1 or (WP_015435108.1 and WP_015436657.1 and WP_015436663.1 and WP_015436665.1)

44. NADH dehydrogenase (menaquinone-8 & 3 protons) (periplasm) (NADH17pp), EC 1.6.5.3
   4 H+ [cytosol] + Menaquinone 8 [cytosol] + Nicotinamide adenine dinucleotide - reduced [cytosol] → Menaquinol 8 [cytosol] + Nicotinamide adenine dinucleotide [cytosol] + 3 H+ [periplasm]
   Genes: WP_015436657.1 or WP_015436663.1 or (WP_015436657.1 and WP_015436658.1 and WP_015436659.1 and WP_015436660.1 and WP_015436663.1 and WP_015436667.1 and WP_015436671.1 and WP_015438072.1 and WP_041656232.1)

45. NADH dehydrogenase (menaquinone-8 & 2 protons) (NADH7), EC 1.6.5.3
   3 H+ [cytosol] + Menaquinone 8 [cytosol] + Nicotinamide adenine dinucleotide - reduced [cytosol] → Menaquinol 8 [cytosol] + Nicotinamide adenine dinucleotide [cytosol] + 2 H+ [extracellular space]
   Genes: WP_015436657.1

46. NADPH Quinone Reductase (Menaquinone-8) (NADPHQR3)
   H+ + Menaquinone 8 + Nicotinamide adenine dinucleotide phosphate - reduced → Menaquinol 8 + Nicotinamide adenine dinucleotide phosphate  (cytosol)
   Genes: WP_015435180.1 or WP_015435761.1

47. Fumarate reductase (FRD7)
   Fumarate + Ubiquinol-8 → Ubiquinone-8 + Succinate  (cytosol)
   Genes: WP_015434183.1 and WP_015434185.1 and WP_015434186.1 and WP_083902980.1

48. Succinate dehydrogenase (irreversible) (SUCDi)
   Ubiquinone-8 + Succinate → Fumarate + Ubiquinol-8  (cytosol)
   Genes: (WP_015435438.1 and WP_015435439.1) or (WP_015435437.1 and WP_015435438.1 and WP_015435439.1) or (WP_015435436.1 and WP_015435437.1 and WP_015435438.1 and WP_015435439.1)

49. Glycerol-3-phosphate dehydrogenase (demethylmenaquinone-8) (G3PD7), EC 1.1.99.5
   2-Demethylmenaquinone 8 + Glycerol 3-phosphate → 2-Demethylmenaquinol 8 + Dihydroxyacetone phosphate  (cytosol)
   Genes: WP_015434695.1

50. Tetrathionate Dehydrogenase Demethylmenaquinol 8 periplasm (TETDHpp2)
   2-Demethylmenaquinol 8 [cytosol] + Tetrathionate [periplasm] → 2-Demethylmenaquinone 8 [cytosol] + 2 H+ [periplasm] + 2 Thiosulfate [periplasm]

51. Hydrogenase (Demethylmenaquinone-8: 2 protons) (HYD3), EC 1.18.99.1
   2-Demethylmenaquinone 8 [cytosol] + 2 H+ [cytosol] + H2 [cytosol] → 2-Demethylmenaquinol 8 [cytosol] + 2 H+ [extracellular space]
   Genes: WP_015437068.1 or (WP_015437386.1 and WP_015437389.1)

52. Hydrogenase (Demethylmenaquinone-8: 2 protons) (periplasm) (HYD3pp), EC 1.18.99.1
   2-Demethylmenaquinone 8 [cytosol] + 2 H+ [cytosol] + H2 [cytosol] → 2-Demethylmenaquinol 8 [cytosol] + 2 H+ [periplasm]
   Genes: WP_015437068.1 or (WP_015437386.1 and WP_015437389.1) or (WP_015437386.1 and WP_015437387.1 and WP_015437389.1 and WP_041656381.1)

53. NADH dehydrogenase (demethylmenaquinone-8 & 3 protons) (periplasm) (NADH18pp), EC 1.6.5.3
   2-Demethylmenaquinone 8 [cytosol] + 4 H+ [cytosol] + Nicotinamide adenine dinucleotide - reduced [cytosol] → 2-Demethylmenaquinol 8 [cytosol] + Nicotinamide adenine dinucleotide [cytosol] + 3 H+ [periplasm]
   Genes: WP_015436657.1

54. NADH dehydrogenase (demethylmenaquinone-8 & 2.8 protons) (NADH8), EC 1.6.5.3
   2-Demethylmenaquinone 8 [cytosol] + 3.8 H+ [cytosol] + Nicotinamide adenine dinucleotide - reduced [cytosol] → 2-Demethylmenaquinol 8 [cytosol] + Nicotinamide adenine dinucleotide [cytosol] + 2.8 H+ [extracellular space]
   Genes: WP_015436657.1

55. NADH dehydrogenase (demethylmenaquinone-8 & 0 protons) (NADH9)
   2-Demethylmenaquinone 8 + H+ + Nicotinamide adenine dinucleotide - reduced → 2-Demethylmenaquinol 8 + Nicotinamide adenine dinucleotide  (cytosol)
   Genes: WP_015435108.1 and WP_015436657.1 and WP_015436663.1 and WP_015436665.1